Glycerol Metabolism (SMP0442719)

Organism: Prevotella bryantii B14
Category: Metabolite Pathway / Metabolic
Propagated by homology from SMP0000931

Description
Glycerol metabolism starts with glycerol is introduced into the cytoplasm through a glycerol channel GlpF Glycerol is then phosphorylated through an ATP mediated glycerol kinase resulting in a Glycerol 3-phosphate. This compound can also be obtained through a glycerophosphodiester reacting with water through a glycerophosphoryl diester phosphodiesterase or it can also be introduced into the cytoplasm through a glycerol-3-phosphate:phosphate antiporter. Glycerol 3-phosphate is then metabolized into a dihydroxyacetone phosphate in both aerobic or anaerobic conditions. In anaerobic conditions the metabolism is done through the reaction of glycerol 3-phosphate with a menaquinone mediated by a glycerol-3-phosphate dehydrogenase protein complex. In aerobic conditions, the metabolism is done through the reaction of glycerol 3-phosphate with ubiquinone mediated by a glycerol-3-phosphate dehydrogenase [NAD(P]+]. Dihydroxyacetone phosphate is then introduced into the fructose metabolism by turning a dihydroxyacetone into an isomer through a triosephosphate isomerase resulting in a D-glyceraldehyde 3-phosphate which in turn reacts with a phosphate through a NAD dependent Glyceraldehyde 3-phosphate dehydrogenase resulting in a glyceric acid 1,3-biphosphate. This compound is desphosphorylated by a phosphoglycerate kinase resulting in a 3-phosphoglyceric acid.This compound in turn can either react with a 2,3-bisphosphoglycerate-independent phosphoglycerate mutase or a 2,3-bisphosphoglycerate-independent phosphoglycerate mutase resulting in a 2-phospho-D-glyceric acid. This compound interacts with an enolase resulting in a phosphoenolpyruvic acid and water. Phosphoenolpyruvic acid can react either through a AMP driven phosphoenoylpyruvate synthase or a ADP driven pyruvate kinase protein complex resulting in a pyruvic acid. Pyruvic acid reacts with CoA through a NAD driven pyruvate dehydrogenase complex resulting in a carbon dioxide and a Acetyl-CoA which gets incorporated into the TCA cycle pathway.